# Sulfur Metabolism (Propanesulfonate) (SMP0422272)

Organism: Bacteroides xylanisolvens SD CC 1b
Category: Metabolite Pathway / Metabolic
Propagated by homology from SMP0000941

## Description
The sulfur metabolism pathway starts in three possible ways. The first is the uptake of sulfate through an active transport reaction via a sulfate transport system containing an ATP-binding protein which hydrolyses ATP. Sulfate is converted by the sulfate adenylyltransferase enzymatic complex to adenosine phosphosulfate through the addition of adenine from a molecule of ATP, along with one phosphate group. Adenosine phosphosulfate is further converted to phoaphoadenosine phosphosulfate through an ATP hydrolysis and dehydrogenation reaction by the adenylyl-sulfate kinase. Phoaphoadenosine phosphosulfate is finally dehydrogenated and converted to sulfite by phosphoadenosine phosphosulfate reductase. This reaction requires magnesium, and adenosine 3',5'-diphosphate is the bi-product. A thioredoxin is also oxidized. Sulfite can also be produced from the dehydrogenation of cyanide along with the conversion of thiosulfate to thiocyanate by the thiosulfate sulfurtransferase enzymatic complex. Sulfite next undergoes a series of reactions that lead to the production of pyruvic acid, which is a precursor for pathways such as gluconeogenesis. The first reaction in this series is the conversion of sulfite to hydrogen sulfide through hygrogenation and the deoxygenation of sulfite to form a water molecule. The reaction is catalyzed by the sulfite reductase [NADPH] flavoprotein alpha and beta components. Siroheme, 4Fe-4S, flavin mononucleotide, and FAD function as cofactors or prosthetic groups. Hydrogen sulfide next undergoes dehydrogenation in a reversible reaction to form L-Cysteine and acetic acid, via the cysteine synthase complex and the coenzyme pyridoxal 5'-phosphate. L-Cysteine is dehydrogenated and converted to 2-aminoacrylic acid (a bronsted acid) and hydrogen sulfide(which may be reused) by a larger enzymatic complex composed of cysteine synthase A/B, protein malY, cystathionine-β-lyase, and tryptophanase, along with the coenzyme pyridoxal 5'-phosphate. 2-aminoacrylic acid isomerizes to 2-iminopropanoate, which along with a water molecule and a hydrogen ion is lastly converted to pyruvic acid and ammonium in a spontaneous fashion. The second possible initial starting point for sulfur metabolism is the import of taurine(an alternate sulfur source) into the cytoplasm via the taurine ABC transporter complex. Taurine, oxoglutaric acid, and oxygen are converted to sulfite by the alpha-ketoglutarate-dependent taurine dioxygenase. Carbon dioxide, succinic acid, and aminoacetaldehyde are bi-products of this reaction. Sulfite next enters pyruvic acid synthesis as already described. The third variant of sulfur metabolism starts with the import of an alkyl sulfate, in this case 1-butanesulfonate, into the cytoplasm via an aliphatic sulfonate ABC transporter complex which hydrolyses ATP. 1-butanesulfonate is dehydrogenated and along with oxygen is converted to sulfite and betaine aldehyde by the FMNH2-dependent alkanesulfonate monooxygenase enzyme. Water and flavin mononucleotide(which is used in a subsequent reaction as a prosthetic group) are also produced. Sulfite is next converted to pyruvic acid by the process already described.